One subsystem of AGORA2 Enterococcus faecalis E1Sol, a genome-scale metabolic model of Enterococcus faecalis E1Sol, version 2.01: 10 reactions and 13 genes.

1. 2 dehydropantoate formaldehyde lyase 3 methyl 2 oxobutanoate forming
   2-Dehydropantoate <-> 3-methyl-2-oxobutanoate + formaldehyde  (cytosol)
   Genes: EFJG_RS16785
   MetaNetX MNXR7147

2. acyl-carrier protein synthase, EC 2.7.8.7
   apoprotein + Coenzyme A -> acyl carrier protein + proton + adenosine 3,5-bismonophosphate(4-)  (cytosol)
   Genes: EFJG_RS10505 or (EFJG_RS11395 or WP_002373645.1)
   MetaNetX MNXR81542

3. 2-dehydropantoate 2-reductase, EC 1.1.1.169
   2-Dehydropantoate + proton + Nicotinamide adenine dinucleotide phosphate - reduced -> Nicotinamide adenine dinucleotide phosphate + (R)-Pantoate  (cytosol)
   Genes: 565647.5.1746.peg or 565647.5.2624.peg or 565647.5.2700.peg

4. Pantothenate Kinase, EC 2.7.1.33
   ATP + (R)-Pantothenate -> D-4-Phosphopantothenate + ADP + proton  (cytosol)
   Genes: 565647.5.1144_7.peg
   Rhea 16376; KEGG R03018; MetaNetX MNXR103050

5. Phosphopantothenate-Cysteine Ligase, EC 6.3.2.-, 6.3.2.5
   D-4-Phosphopantothenate + ATP + L-cysteine -> N-((R)-4-Phosphopantothenoyl)-L-cysteine + AMP + proton + Diphosphate  (cytosol)
   Genes: EFJG_RS14140
   Rhea 25159; KEGG R04230; MetaNetX MNXR103120

6. Phosphopantothenoylcysteine Decarboxylase, EC 4.1.1.36
   N-((R)-4-Phosphopantothenoyl)-L-cysteine + proton -> Carbon dioxide + Pantetheine 4-phosphate  (cytosol)
   Genes: 565647.5.2473.peg
   Rhea 16796; KEGG R03269; MetaNetX MNXR103098

7. Phosphopantetheine Adenylyltransferase (Ec 2.7.7.3)
   ATP + proton + Pantetheine 4-phosphate -> Dephospho-CoA + Diphosphate  (cytosol)
   Genes: 565647.5.2618_15.peg
   MetaNetX MNXR4514

8. Dephospho Coenzyme A Kinase, EC 2.7.1.24
   ATP + Dephospho-CoA -> ADP + Coenzyme A + proton  (cytosol)
   Genes: 565647.5.479_12.peg
   Rhea 18248; KEGG R00130; MetaNetX MNXR97762

9. ATP:Pantothenate 4-Phosphotransferase, EC 2.7.1.33
   ATP + pantetheine <-> ADP + proton + Pantetheine 4-phosphate  (cytosol)
   Genes: 565647.5.1144_7.peg
   MetaNetX MNXR5843

10. (R)-4-Phosphopantothenate:L-Cysteine Ligase Ec:6.3.2.5
   D-4-Phosphopantothenate + CTP + L-cysteine -> N-((R)-4-Phosphopantothenoyl)-L-cysteine + CMP + proton + Diphosphate  (cytosol)
   Genes: 565647.5.2474.peg
   MetaNetX MNXR4400

Subsystem: CoA synthesis